One subsystem of Model Exported from COBRA Toolbox (emilpaulitz/PCM), a genome-scale metabolic model of Arabidopsis thaliana: 6 reactions and 8 genes.

- 5,6,7,8-Tetrahydrofolate [cytosol] + THF biosynthesis ex-/import constraint [chloroplast] <=> 5,6,7,8-Tetrahydrofolate [chloroplast]. Tr_THF, no gene assigned. 10.1111/j.1399-3054.2006.00587.x
- Adenosine 5-triphosphate + Glutamate + 2 H+, proton + 5,6,7,8-Tetrahydrofolate <=> Adenosine 5-diphosphate + Orthophosphate + THF-L-glutamate; Tetrahydropteroyldiglutamate; in the chloroplast. Folylpolyglutamate synthase, second glutamate (EC 6.3.2.17), encoded by LOC4349049.
- Adenosine 5-triphosphate + Glutamate + THF-L-glutamate; Tetrahydropteroyldiglutamate; <=> Adenosine 5-diphosphate + Orthophosphate + Tetrahydropteroyltri-L-glutamate in the chloroplast. Folylpolyglutamate synthase, third glutamate (EC 6.3.2.17), encoded by LOC4349049.
- Glutamine + H+, proton + Chorismate => Glutamate + 4-Amino-4-deoxychorismate in the chloroplast. chorismate:L-glutamine aminotransferase; 2.6.1.85, no gene assigned.
- 4-Amino-4-deoxychorismate => Pyruvate + H+, proton + 4-Aminobenzoate; p-ABA in the chloroplast. 4-amino-4-deoxychorismate pyruvate-lyase; 4.1.3.38, encoded by (AT1G24807 [At1g24807] and ASA2 [At2g29690] and AT3G55870 [At3g55870] and AT5G57890 [At5g57890]) or (lcl_NC_029258.1_prot_XP_015630317.1_3926 and ASA2 [At2g29690] and AT3G55870 [At3g55870] and AT5G57890 [At5g57890]) or (ASB1 [At1g25220] and ASA2 [At2g29690] and AT3G55870 [At3g55870] and AT5G57890 [At5g57890]) or (AT1G24807 [At1g24807] and ASA2 [At2g29690] and ASA1 [At5g05730] and AT5G57890 [At5g57890]) or (lcl_NC_029258.1_prot_XP_015630317.1_3926 and ASA2 [At2g29690] and ASA1 [At5g05730] and AT5G57890 [At5g57890]) or (ASB1 [At1g25220] and ASA2 [At2g29690] and ASA1 [At5g05730] and AT5G57890 [At5g57890]).
- 4-Aminobenzoate; p-ABA [chloroplast] => 4-Aminobenzoate; p-ABA [cytosol] + THF biosynthesis ex-/import constraint [chloroplast]. p-ABA transporter, precursor for THF production, no gene assigned. 10.1111/j.1399-3054.2006.00587.x

Genes: AT1G24807, ASA2, AT3G55870, AT5G57890, lcl_NC_029258.1_prot_XP_015630317.1_3926, ASB1, ASA1, LOC4349049

Subsystem: THF biosynthesis